Cardiolipin Biosynthesis CL(i-12:0/i-15:0/a-13:0/i-20:0)[rac] (PW536443)

Organism: Mus musculus
Category: Metabolic
Propagated by homology from PW412504

Summary:
Cardiolipin (CL) is an important component of the inner mitochondrial membrane where it constitutes about 20% of the total lipid composition. It is essential for the optimal function of numerous enzymes that are involved in mitochondrial energy metabolism (Wikipedia). Cardiolipin biosynthesis occurs mainly in the mitochondria, but there also exists an alternative synthesis route for CDP-diacylglycerol that takes place in the endoplasmic reticulum. This second route may supplement this pathway. All membrane-localized enzymes are coloured dark green in the image. First, dihydroxyacetone phosphate (or glycerone phosphate) from glycolysis is used by the cytosolic enzyme glycerol-3-phosphate dehydrogenase [NAD(+)] to synthesize sn-glycerol 3-phosphate. Second, the mitochondrial outer membrane enzyme glycerol-3-phosphate acyltransferase esterifies an acyl-group to the sn-1 position of sn-glycerol 3-phosphate to form 1-acyl-sn-glycerol 3-phosphate (lysophosphatidic acid or LPA). Third, the enzyme 1-acyl-sn-glycerol-3-phosphate acyltransferase converts LPA into phosphatidic acid (PA or 1,2-diacyl-sn-glycerol 3-phosphate) by esterifying an acyl-group to the sn-2 position of the glycerol backbone. PA is then transferred to the inner mitochondrial membrane to continue cardiolipin synthesis. Fourth, magnesium-dependent phosphatidate cytidylyltransferase catalyzes the conversion of PA into CDP-diacylglycerol. Fifth, CDP-diacylglycerol--glycerol-3-phosphate 3-phosphatidyltransferase synthesizes phosphatidylglycerophosphate (PGP). Sixth, phosphatidylglycerophosphatase and protein-tyrosine phosphatase dephosphorylates PGP to form phosphatidylglycerol (PG). Last, cardiolipin synthase catalyzes the synthesis of cardiolipin by transferring a phosphatidyl group from a second CDP-diacylglycerol to PG. It requires a divalent metal cation cofactor.

Reactions among these elements:
1. Dihydroxyacetone phosphate + NADH => Glycerol 3-phosphate + NAD; catalysed by Glycerol-3-phosphate dehydrogenase [NAD(+)], cytoplasmic (Gpd1)
2. Isododecanoyl-CoA + Glycerol 3-phosphate => Coenzyme A + LysoPA(i-12:0/0:0); catalysed by Glycerol-3-phosphate acyltransferase
3. LysoPA(i-12:0/0:0) + Isopentadecanoyl-CoA => PA(i-12:0/i-15:0) + Coenzyme A; catalysed by 1-Acyl-sn-glycerol-3-phosphate acyltransferase epsilon
4. Cytidine triphosphate + PA(i-12:0/i-15:0) => Pyrophosphate + CDP-DG(i-12:0/i-15:0); catalysed by Phosphatidate cytidylyltransferase 2
5. CDP-DG(i-12:0/i-15:0) + Glycerol 3-phosphate => PGP(i-12:0/i-15:0) + Cytidine monophosphate; catalysed by CDP-diacylglycerol--glycerol-3-phosphate 3-phosphatidyltransferase, mitochondrial

Proteins:
Glycerol-3-phosphate dehydrogenase [NAD(+)], cytoplasmic (Gpd1, P13707); Glycerol-3-phosphate dehydrogenase [NAD(+)], cytoplasmic (Gpd1, Q5DTS5); 1-Acyl-sn-glycerol-3-phosphate acyltransferase epsilon (Agpat5, Q9D1E8); 1-acyl-sn-glycerol-3-phosphate acyltransferase epsilon (Agpat5, Q8CGN6); Phosphatidate cytidylyltransferase 2 (Cds2, Q99L43); Phosphatidate cytidylyltransferase 2 (Cds2, Q6NSU1); CDP-diacylglycerol--glycerol-3-phosphate 3-phosphatidyltransferase, mitochondrial (Pgs1, Q8BHF7); CDP-diacylglycerol--glycerol-3-phosphate 3-phosphatidyltransferase, mitochondrial (Pgs1, Q8R4R7); Phosphatidylglycerophosphatase and protein-tyrosine phosphatase 1 (Ptpmt1, Q66GT5); Phosphatidylglycerophosphatase and protein-tyrosine phosphatase 1 (Ptpmt1, Q9D622); Glycerol-3-phosphate acyltransferase; Cardiolipin synthase

Genes in the diagram:
Gpam, Crls1

Metabolites:
CDP-DG(a-13:0/i-20:0); CDP-DG(i-12:0/i-15:0); Coenzyme A; Cytidine monophosphate; Cytidine triphosphate; Dihydroxyacetone phosphate; Glycerol 3-phosphate; Hydrogen Ion; Isododecanoyl-CoA; Isopentadecanoyl-CoA; LysoPA(i-12:0/0:0); NAD; NADH; PA(i-12:0/i-15:0); PG(16:0/16:0); PGP(i-12:0/i-15:0); Phosphate; Pyrophosphate; Water